Model Exported from COBRA Toolbox (emilpaulitz/PCM): MetaCyc:glycolysis I (from glucose 6-phosphate)
Organism: an organism or community that the file does not name
11 reactions and 18 genes.

reaction | equation | compartment | EC | gene rule | PMID
2-phospho-D-glycerate hydro-lyase (phosphoenolpyruvate-forming) | 2-Phosphoglycerate ⇌ H2O, water + Phosphoenolpyruvate | chloroplast | 4.2.1.11 | ATBay_0_1G66680 | -
D-Fructose-1,6-bisphosphate 1-phosphohydrolase | H2O, water + Fructose 1,6-bisphosphate → Orthophosphate + 2 H+, proton + D-Fructose 6-phosphate | chloroplast | 3.1.3.11 | ATBay_0_3G49910 | -
ATP:D-fructose-6-phosphate 1-phosphotransferase | Adenosine 5-triphosphate + H+, proton + D-Fructose 6-phosphate → Adenosine 5-diphosphate + Fructose 1,6-bisphosphate | chloroplast | 2.7.1.11 | ATBay_0_2G22310 or ATBay_0_5G60220 | -
ATP:3-phospho-D-glycerate 1-phosphotransferase | Adenosine 5-triphosphate + 3-Phosphoglycerate ⇌ Adenosine 5-diphosphate + 3-Phospho-D-glyceroyl phosphate | chloroplast | 2.7.2.3 | ATBay_0_1G51670 or ATBay_0_3G21650 | -
Pyr kinase | Adenosine 5-diphosphate + Phosphoenolpyruvate + H+, proton → Adenosine 5-triphosphate + Pyruvate | chloroplast | 2.7.1.40 | (ATBay_0_1G39170 and ATBay_0_3G32240) or (ATBay_0_3G32240 and ATBay_0_5G51600) | -
ATP:pyruvate,water phosphotransferase | H2O, water + Adenosine 5-triphosphate + Pyruvate → Orthophosphate + Adenosine 5-monophosphate + Phosphoenolpyruvate + 2 H+, proton | chloroplast | 2.7.9.2 | - | -
D-glyceraldehyde-3-phosphate:NAD+ oxidoreductase (phosphorylating) | NAD+ + Orthophosphate + Glyceraldehyde 3-phosphate ⇌ NADH + H+, proton + 3-Phospho-D-glyceroyl phosphate | chloroplast | 1.2.1.12, 1.2.1.59 | ATBay_0_1G25230 or ATBay_0_1G71840 | -
D-fructose-1,6-bisphosphate D-glyceraldehyde-3-phosphate-lyase (glycerone-phosphate-forming) | Fructose 1,6-bisphosphate ⇌ 4 H+, proton + glycerone phosphate + Glyceraldehyde 3-phosphate | chloroplast | 4.1.2.13 | ATBay_0_2G10100 or ATBay_0_2G21300 or ATBay_0_4G45940 | -
D-glyceraldehyde-3-phosphate aldose-ketose-isomerase | Glyceraldehyde 3-phosphate ⇌ glycerone phosphate | chloroplast | 5.3.1.1 | ATBay_0_2G21140 | -
alpha-D-Glucose 6-phosphate ketol-isomerase | alpha-D-Glucose 6-phosphate ⇌ D-Fructose 6-phosphate | chloroplast | 5.3.1.9 | ATBay_0_4G31590 | -
D-phosphoglycerate 2,3-phosphomutase | 2-Phosphoglycerate ⇌ 3-Phosphoglycerate | chloroplast | 5.4.2.11, 5.4.2.12 | ATBay_0_1G30770 or ATBay_0_1G70410 | -

Genes: ATBay_0_1G66680, ATBay_0_2G22310, ATBay_0_5G60220, ATBay_0_3G49910, ATBay_0_2G21140, ATBay_0_1G25230, ATBay_0_1G71840, ATBay_0_2G10100, ATBay_0_2G21300, ATBay_0_4G45940, ATBay_0_1G51670, ATBay_0_3G21650, ATBay_0_1G30770, ATBay_0_1G70410, ATBay_0_4G31590, ATBay_0_1G39170, ATBay_0_3G32240, ATBay_0_5G51600